tyrosinebiosynthesisI in an organism or community that the file does not name
Subsystem of PlantCoreMetabolism v2.1.0 (corihart/Thesis_code), a genome-scale metabolic model of an organism or community that the file does not name. It holds 3 reactions.

1. TYROSINE-AMINOTRANSFERASE-RXN:Tyrosine aminotransferase (TYROSINE_AMINOTRANSFERASE_RXN_c), EC 2.6.1.5
   L-Tyrosine + 2-KETOGLUTARATE <-> L-Glutamate + P-HYDROXY-PHENYLPYRUVATE  (cytoplasm)

2. CHORISMATEMUT-RXN:Chorismate mutase (CHORISMATEMUT_RXN_c), EC 5.4.99.5
   Chorismate -> Prephenate  (cytoplasm)

3. PREPHENATEDEHYDROG-RXN:Prephenate dehydrogenase (PREPHENATEDEHYDROG_RXN_c), EC 1.3.1.12
   Prephenate + NAD -> NADH + CARBON-DIOXIDE + P-HYDROXY-PHENYLPYRUVATE  (cytoplasm)